Organism: Capnocytophaga ochracea DSM 7271
Category: Metabolite Pathway / Metabolic
Propagated by homology from SMP0001901

## Summary
Pseudouridine is phosphorylated by interacting with atp and a psuK resulting in the release of an ADP, a hydrogen ion and a pseudouridine 5'-phosphate. The latter compound then reacts with water through a pseudouridine 5'-phosphate glycosidase resulting in the release of a uracil and D-ribofuranose 5-phosphate

Pathway: Purine Degradation (SMP0464428)